Homogentisate Pathway in Pseudomonas putida KT2440
Subsystem of iJN746 (SBRG/bigg_models), a genome-scale metabolic model of Pseudomonas putida KT2440. It holds 7 reactions and 8 genes.

1. 4 Hydroxyphenylpyruvateoxygen oxidoreductase, EC 1.13.11.27
   3-(4-Hydroxyphenyl)pyruvate + O2 → CO2 + Homogentisate  (cytosol)
   Genes: PP_3433

2. Homogentisateoxygen 1 2 oxidoreductase  decyclizing, EC 1.13.11.5
   O2 + Homogentisate → H+ + 4-Maleylacetoacetate  (cytosol)
   Genes: PP_4621

3. Maleylacetoacetate isomerase, EC 5.2.1.2
   4-Maleylacetoacetate → 4-Fumarylacetoacetate  (cytosol)
   Genes: PP_4619

4. Fumarylacetoacetase, EC 3.7.1.2
   H2O + 4-Fumarylacetoacetate → H+ + Acetoacetate + Fumarate  (cytosol)
   Genes: PP_4620

5. 6,7-dihydropteridine reductase, EC 1.5.1.34
   6,7-Dihydrobiopterin + Nicotinamide adenine dinucleotide - reduced + H+ → Tetrahydrobiopterin + Nicotinamide adenine dinucleotide  (cytosol)
   Genes: PP_2432

6. L-Phenylalanine,tetrahydrobiopterin:oxygen oxidoreductase (4-hydroxylating) Phenylalanine, tyrosine and tryptophan biosynthesis EC:1.14.16.1, EC 1.14.16.4
   L-Phenylalanine + O2 + Tetrahydrobiopterin → 6,7-Dihydrobiopterin + H2O + L-Tyrosine  (cytosol)
   Genes: PP_4490

7. Tyrosine transaminase, EC 2.6.1.1, 2.6.1.5, 2.6.1.57
   L-Tyrosine + 2-Oxoglutarate ⇌ L-Glutamate + 3-(4-Hydroxyphenyl)pyruvate  (cytosol)
   Genes: (PP_1972) or (PP_3590)

Genes: PP_3433, PP_2432, PP_4620, PP_4621, PP_4619, PP_4490, PP_1972, PP_3590